One subsystem of Fischerella-sp-NIES-3754 (paromita98/RECONSTRUCTION-OF-GENOME-SCALE-METABOLIC-MODEL), a genome-scale metabolic model of an organism or community that the file does not name: 11 reactions and 7 genes.

1. Ferrocytochrome-c:oxygen oxidoreductase, EC 1.9.3.1
   4 H+ + O2 + 4 Cytochrome c2+ → 2 H2O + 4 Cytochrome c3+  (cytosol)
   Genes: (NZ_AP017305_1_2814271_2815839 or NZ_AP017305_1_2985712_2987451 or NZ_AP017305_1_3173141_3174781) and (NZ_AP017305_1_2984551_2985630 or NZ_AP017305_1_3172032_3173006) and NZ_AP017305_1_2987616_2988104

2. Plastoquinol:oxidized-plastocyanin oxidoreductase, EC 7.1.1.6, 1.10.9.1
   Plastoquinol-1 + 2 Oxidized plastocyanin → 2 H+ + 2 Reduced plastocyanin + Plastoquinone-1  (cytosol)

3. Plastoquinol:oxidized-plastocyanin oxidoreductase, EC 7.1.1.6, 1.10.9.1
   2 Oxidized plastocyanin + Plastoquinol-9 → 2 H+ + 2 Reduced plastocyanin + Plastoquinone A  (cytosol)

4. plastoquinol-plastocyanin reductase, EC 7.1.1.6, 1.10.9.1
   2 H+ [cytosol] + 2 Oxidized-Plastocyanins [cytosol] + (all-E)-2,3-dimethyl-5-(3,7,11,15,19,23,27,31,35-nonamethyl-2,6,10,14,18,22,26,30,34-hexatricontanonaenyl)-1,4-benzenediol [cytosol] → 4 H+ [extracellular space] + (all-E)-2,3-dimethyl-5-(3,7,11,15,19,23,27,31,35-nonamethyl-2,6,10,14,18,22,26,30,34-hexatricontanonaenyl)-2,5-cyclohexadiene-1-4-dione [cytosol] + 2 Plastocyanin-Reduced [cytosol]

5. plastoquinol-plastocyanin reductase, EC 7.1.1.6, 1.10.9.1
   2 Oxidized-Plastocyanins + plastoquinol A → 4 H+ + Plastoquinone A + 2 Plastocyanin-Reduced  (cytosol)

6. fumarate reductase, EC 1.3.5.1
   Fumarate + Menaquinol 8 → Succinate + Menaquinone 8  (cytosol)

7. fumarate reductase complex (i.e. FRD, involved in anaerobic respiration, repressed in aerobic respiration), EC 1.3.5.1
   Succinate + Ubiquinone-8 → Fumarate + Ubiquinol-8  (cytosol)
   Genes: NZ_AP017305_1_199129_200775

8. fumarate reductase, EC 1.3.5.1
   Fumarate + 2-Demethylmenaquinol 8 → Succinate + 2-Demethylmenaquinone 8  (cytosol)

9. Succinic dehydrogenase, EC 1.3.5.1
   Succinate + Ubiquinone-6 → Fumarate + Ubiquinol-6  (cytosol)
   Genes: NZ_AP017305_1_199129_200775

10. succinate dehydrogenase (menaquinol 7:0 proton), EC 1.3.5.1
   Fumarate [cytosol] + mql7 [extracellular space] ⇌ Succinate [cytosol] + Menaquinone 7 [extracellular space]

11. succinate dehydrogenase (methylmenaquinol 7: 0proton), EC 1.3.5.1
   Fumarate [cytosol] + methymenaquinol 7 [extracellular space] → Succinate [cytosol] + methylmenaquinone 7 [extracellular space]

Genes: NZ_AP017305_1_2814271_2815839, NZ_AP017305_1_2985712_2987451, NZ_AP017305_1_3173141_3174781, NZ_AP017305_1_2984551_2985630, NZ_AP017305_1_3172032_3173006, NZ_AP017305_1_2987616_2988104, NZ_AP017305_1_199129_200775

Subsystem: succinate to chytochrome c oxidase via cytochrome c6